Alternate Carbon and Nitrogen source, Dipeptide Metabolism in an organism or community that the file does not name
Subsystem of P2_A3 (Mvgnu/glyclact), a genome-scale metabolic model of an organism or community that the file does not name. It holds 13 reactions and 1 gene.
The model file names no subsystems; reactions are grouped by the subsystem or pathway that their identifiers have in BiGG, VMH, KEGG or MetaCyc, so a group may be only a fragment of its pathway.

reaction | equation | compartment | EC | gene rule | PMID
AMPTASEAH: Aminopeptidase  Ala His | L alaninylhistidine + H2O -> L-Alanine + L-Histidine | cytosol | - | JCDJINHA_03863 | -
AMPTASEAL: Aminopeptidase  Ala Leu | L alaninylleucine + H2O -> L-Alanine + L-Leucine | cytosol | - | JCDJINHA_03863 | -
LEULEULAPc: Hydrolysis of Leucylleucine in the small intestine for cellular uptake | H2O + Leucylleucine <-> 2 L-Leucine | cytosol | 3.4.13 | JCDJINHA_03863 | -
AMPTASEAT: Aminopeptidase  Ala Thr | L alaninylthreonine + H2O -> L-Alanine + L-Threonine | cytosol | - | JCDJINHA_03863 | -
AMPTASEATRP: Aminopeptidase  Ala Trp | L alaninyltryptophan + H2O -> L-Alanine + L-Tryptophan | cytosol | - | JCDJINHA_03863 | -
AMPTASEGGLN: Aminopeptidase  Gly Gln | L glycinylglutamine + H2O -> L-Glutamine + Glycine | cytosol | - | JCDJINHA_03863 | -
AMPTASEGGLU: Aminopeptidase  Gly Glu | L glycinylglutamate + H2O -> L-Glutamate + Glycine | cytosol | - | JCDJINHA_03863 | -
AMPTASEGM: Aminopeptidase  Gly Met | L Glycinylmethionine + H2O -> Glycine + L-Methionine | cytosol | - | JCDJINHA_03863 | -
AMPTASEGS: Aminopeptidase  Gly Ser | L glycinylserine + H2O -> Glycine + L-Serine | cytosol | - | JCDJINHA_03863 | -
AMPTASEHG: Aminopeptidase  His Gly | H2O + L histidinylglycine -> Glycine + L-Histidine | cytosol | - | JCDJINHA_03863 | -
AMPTASEHH: Aminopeptidase  His His | H2O + L histidinylhistidine -> 2 L-Histidine | cytosol | - | JCDJINHA_03863 | -
GLYGLYCNc: Hydrolysis of glycylycine for uptake | Glycylglycine + H2O -> 2 Glycine | cytosol | - | JCDJINHA_03863 | -
GLYPHEHYc: Hydrolysis of glycylphenylalanine | Glycylphenylalanine + H2O -> Glycine + L-Phenylalanine | cytosol | 3.4.11.2 | JCDJINHA_03863 | -